A KEGG organism pathway
Organism: Lactococcus lactis subsp. cremoris UC509.9 (Prokaryotes > Bacteria > Bacilli > Lactococcus)
Genes are placed on KEGG's reference pathway by orthology. The organism may not use every step.

Genes
* mfd (uc509_0011): Transcription-repair coupling factor [K03723; EC 5.6.2.4]
* uvrA (uc509_1777): Excinuclease ABC, subunit A [K03701]
* uvrB (uc509_0567): excinuclease ABC subunit B [K03702]
* uvrC (uc509_0860): excinuclease ABC subunit C [K03703]
* pcrA (uc509_1122): ATP-dependent DNA helicase [K03657; EC 5.6.2.4]
* polA (uc509_2122): DNA polymerase I [K02335; EC 2.7.7.7]
* ligA (uc509_0451): NAD-dependent DNA ligase [K01972; EC 6.5.1.2]

This pathway is Nucleotide excision repair - Lactococcus lactis subsp. cremoris UC509.9.
KEGG pathway lli03420
Class: Genetic Information Processing > Replication and repair

Nucleotide excision repair (NER) is a mechanism to recognize and repair bulky DNA damage caused by compounds, environmental carcinogens, and exposure to UV-light. In humans hereditary defects in the NER pathway are linked to at least three diseases: xeroderma pigmentosum (XP), Cockayne syndrome (CS), and trichothiodystrophy (TTD). The repair of damaged DNA involves at least 30 polypeptides within two different sub-pathways of NER known as transcription-coupled repair (TCR-NER) and global genome repair (GGR-NER). TCR refers to the expedited repair of lesions located in the actively transcribed strand of genes by RNA polymerase II (RNAP II). In GGR-NER the first step of damage recognition involves XPC-hHR23B complex together with XPE complex (in prokaryotes, uvrAB complex). The following steps of GGR-NER and TCR-NER are similar.
